Fatty acid elongation in Saprospira grandis str. Lewin
Subsystem of KBase model GCF_000250635.1, a genome-scale metabolic model of Saprospira grandis str. Lewin. It holds 18 reactions and 11 genes.
The model file names no subsystems; reactions are grouped by the subsystem or pathway that their identifiers have in BiGG, VMH, KEGG or MetaCyc, so a group may be only a fragment of its pathway.

1. (S)-3-Hydroxyhexadecanoyl-CoA:NAD+ oxidoreductase, EC 1.1.1.211, 1.1.1.35
   NAD + (S)-3-Hydroxyhexadecanoyl-CoA ⇌ NADH + H+ + 3-Oxopalmitoyl-CoA  (cytosol)
   Genes: SGRA_RS19435 and SGRA_RS11290 and SGRA_RS11450

2. myristoyl-CoA:acetylCoA C-myristoyltransferase, EC 2.3.1.155, 2.3.1.16
   Acetyl-CoA + Myristoyl-CoA ⇌ CoA + 3-Oxopalmitoyl-CoA  (cytosol)
   Genes: SGRA_RS11295 and SGRA_RS06360 and SGRA_RS19445 and SGRA_RS03420

3. Hexanoyl-CoA:acetyl-CoA C-acyltransferase, EC 2.3.1.16
   Acetyl-CoA + Hexanoyl-CoA ⇌ CoA + 3-Oxooctanoyl-CoA  (cytosol)
   Genes: SGRA_RS11295 and SGRA_RS06360 and SGRA_RS19445 and SGRA_RS03420

4. (S)-Hydroxyoctanoyl-CoA:NAD+ oxidoreductase, EC 1.1.1.211, 1.1.1.35
   NAD + (S)-Hydroxyoctanoyl-CoA ⇌ NADH + H+ + 3-Oxooctanoyl-CoA  (cytosol)
   Genes: SGRA_RS19435 and SGRA_RS11290 and SGRA_RS11450

5. (S)-Hydroxydecanoyl-CoA hydro-lyase, EC 4.2.1.17, 4.2.1.74
   (S)-Hydroxydecanoyl-CoA ⇌ H2O + (2E)-Decenoyl-CoA  (cytosol)
   Genes: SGRA_RS20085 and SGRA_RS05170 and SGRA_RS19430

6. (S)-3-Hydroxydodecanoyl-CoA hydro-lyase, EC 4.2.1.17, 4.2.1.74
   (S)-3-Hydroxydodecanoyl-CoA ⇌ H2O + (2E)-Dodecenoyl-CoA  (cytosol)
   Genes: SGRA_RS20085 and SGRA_RS05170 and SGRA_RS19430

7. (S)-3-Hydroxytetradecanoyl-CoA:NAD+ oxidoreductase, EC 1.1.1.211, 1.1.1.35
   NAD + (S)-3-Hydroxytetradecanoyl-CoA ⇌ NADH + H+ + 3-Oxotetradecanoyl-CoA  (cytosol)
   Genes: SGRA_RS19435 and SGRA_RS11290 and SGRA_RS11450

8. Lauroyl-CoA:acetyl-CoA C-acyltransferase, EC 2.3.1.16
   Acetyl-CoA + Lauroyl-CoA ⇌ CoA + 3-Oxotetradecanoyl-CoA  (cytosol)
   Genes: SGRA_RS11295 and SGRA_RS06360 and SGRA_RS19445 and SGRA_RS03420

9. (S)-3-Hydroxyhexadecanoyl-CoA hydro-lyase, EC 4.2.1.17, 4.2.1.74
   (S)-3-Hydroxyhexadecanoyl-CoA ⇌ H2O + (2E)-Hexadecenoyl-CoA  (cytosol)
   Genes: SGRA_RS20085 and SGRA_RS05170 and SGRA_RS19430

10. (S)-Hydroxydecanoyl-CoA:NAD+ oxidoreductase, EC 1.1.1.211, 1.1.1.35
   NAD + (S)-Hydroxydecanoyl-CoA ⇌ NADH + H+ + 3-Oxodecanoyl-CoA  (cytosol)
   Genes: SGRA_RS19435 and SGRA_RS11290 and SGRA_RS11450

11. Octanoyl-CoA:acetyl-CoA C-acyltransferase, EC 2.3.1.16
   Acetyl-CoA + Octanoyl-CoA ⇌ CoA + 3-Oxodecanoyl-CoA  (cytosol)
   Genes: SGRA_RS11295 and SGRA_RS06360 and SGRA_RS19445 and SGRA_RS03420

12. (S)-Hydroxyoctanoyl-CoA hydro-lyase, EC 4.2.1.17, 4.2.1.74
   (S)-Hydroxyoctanoyl-CoA ⇌ H2O + (2E)-Octenoyl-CoA  (cytosol)
   Genes: SGRA_RS20085 and SGRA_RS05170 and SGRA_RS19430

13. Decanoyl-CoA:acetyl-CoA C-acyltransferase, EC 2.3.1.16
   Acetyl-CoA + Decanoyl-CoA ⇌ CoA + 3-Oxododecanoyl-CoA  (cytosol)
   Genes: SGRA_RS11295 and SGRA_RS06360 and SGRA_RS19445 and SGRA_RS03420

14. (S)-3-Hydroxydodecanoyl-CoA:NAD+ oxidoreductase, EC 1.1.1.211, 1.1.1.35
   NAD + (S)-3-Hydroxydodecanoyl-CoA ⇌ NADH + H+ + 3-Oxododecanoyl-CoA  (cytosol)
   Genes: SGRA_RS19435 and SGRA_RS11290 and SGRA_RS11450

15. (S)-Hydroxyhexanoyl-CoA:NAD+ oxidoreductase, EC 1.1.1.211, 1.1.1.35
   NAD + (S)-Hydroxyhexanoyl-CoA ⇌ NADH + H+ + 3-Oxohexanoyl-CoA  (cytosol)
   Genes: SGRA_RS19435 and SGRA_RS11290 and SGRA_RS11450

16. butanoyl-CoA:acetyl-CoA C-butanoyltransferase, EC 2.3.1.16, 2.3.1.9
   Acetyl-CoA + Butyryl-CoA ⇌ CoA + 3-Oxohexanoyl-CoA  (cytosol)
   Genes: (SGRA_RS11295 and SGRA_RS06360 and SGRA_RS19445 and SGRA_RS03420) or (SGRA_RS03420 and SGRA_RS06360 and SGRA_RS19445 and SGRA_RS00515 and SGRA_RS11295)

17. (S)-3-Hydroxytetradecanoyl-CoA hydro-lyase, EC 4.2.1.17, 4.2.1.74
   (S)-3-Hydroxytetradecanoyl-CoA ⇌ H2O + (2E)-Tetradecenoyl-CoA  (cytosol)
   Genes: SGRA_RS20085 and SGRA_RS05170 and SGRA_RS19430

18. (S)-Hydroxyhexanoyl-CoA hydro-lyase, EC 4.2.1.-, 4.2.1.17, 4.2.1.74
   (S)-Hydroxyhexanoyl-CoA → H2O + (2E)-Hexenoyl-CoA  (cytosol)